Reactions with no subsystem in Pseudoglutamicibacter albus
Subsystem of 98671.20 (emmamglass/ProbioticsAndWomensHealth), a genome-scale metabolic model of Pseudoglutamicibacter albus. It holds 92 reactions and 86 genes.
Gene identifiers with a prefix, such as kst:KSMBR1_2007, appear to be sequence matches in KEGG and can belong to other species.

1. 3'(2'),5'-BISPHOSPHATE-NUCLEOTIDASE-RXN (rxn32810_c), EC 3.1.3.7
   Adenosine 3-5-bisphosphate + H2O -> Phosphate + AMP  (cytosol)
   Genes: kst:KSMBR1_2007 or dal:Dalk_2742 or gar:AOZ07_11060

2. R05617_c (rxn31476_c)
   14 Farnesylfarnesylgeraniol + 37 1-4-Dihydroxy-2-naphthoate <-> 47 2dmmq7 + 27 CO2 + 14 PPi + 135 H+  (cytosol)
   Genes: gcr:GcLGCM259_2195

3. GDP-mannose:GlcA-beta-(1->2)-D-Man-alpha-(1->3)-D-Glc-beta-(1->4)-D-Glc-alpha-1-diphospho-ditrans,octacis-undecaprenol 4-beta-mannosyltransferase (rxn16582_c), EC 2.4.1.251
   GDP-mannose + D-GlcA-beta-(1->2)-D-Man-alpha-(1->3)-D-Glc-beta-(1->4)-D-Glc-alpha-1-diphospho-ditrans,octacis-undecaprenol <-> D-Man-beta-(1,4)- GlcA-beta-(1,2)-D-Man-alpha-(1,3)-D-Glc-beta-(1,4)-Glc-alpha-1-diphosphoundecaprenol + GDP  (cytosol)
   Genes: arh:AHiyo8_65360

4. Cytochrome C Oxidase (rxn33884_c), EC 1.7.2.1, 1.9.3.1
   4 Cytochrome c2+ + O2 + 4 H+ <-> 4 Cytochrome c3+ + 2 H2O  (cytosol)
   Genes: nae:BHE16_02655 or hhy:Halhy_4875 or cqf:GBG65_17490 or nae:BHE16_02690 or nae:BHE16_02660

5. Geranylgeranyl Reductase (rxn31424_c)
   NADPH + 5 H+ + Geranylgeranyl diphosphate <-> NADP + Phytyl diphosphate  (cytosol)
   Genes: mpur:MARPU_13980

6. Dihydrolipoamide Dehydrogenase (rxn38078_c), EC 1.8.1.4
   Dihydrolipoamide + NAD <-> Lipoamide + NADH + H+  (cytosol)
   Genes: mac:MA_1652 or dru:Desru_3401 or gcr:GcLGCM259_1815

7. 3-Methyl-2-Oxobutanoate:Lipoamide Oxidoreductase(Decarboxylating And Acceptor-2-Methylpropanoylating) (rxn30541_c), EC 1.2.4.4
   3-Methyl-2-oxobutanoate + H+ + Lipoamide -> S-(2-Methylpropionyl)-dihydrolipoamide + CO2  (cytosol)
   Genes: sta:STHERM_c19760

8. 2-oxoisovalerate dehydrogenase, putative / 3-methyl-2-oxobutanoate dehydrogenase, putative / branched-chain alpha-keto acid dehydrogenase E1 alpha subunit, putative (rxn31250_c), EC 1.2.4.4
   2-Oxo-3-methylvalerate + H+ + Lipoamide <-> S-(2-Methylbutanoyl)-dihydrolipoamide + CO2  (cytosol)
   Genes: sta:STHERM_c19760

9. PYRUVATEDECARB-RXN (rxn38276_c), EC 1.2.4.1
   Pyruvate + H+ + Lipoamide -> S-Acetyldihydrolipoamide + CO2  (cytosol)
   Genes: glu:F0M17_11950 or nae:BHE16_01870 or kfv:AS188_05140 or arq:BWQ92_11030 or aai:AARI_28710

10. methylamine:oxygen oxidoreductase (deaminating) (copper-containing) (rxn04140_c), EC 1.4.3.21
   Methanamine + H2O + O2 -> Formaldehyde + NH3 + H2O2  (cytosol)
   Genes: cgy:CGLY_12535

11. ATP:adenylylsulfate 3'-phosphotransferase (rxn03372_c), EC 2.7.1.25
   Adenylylselenate + ATP <-> 3'-Phosphoadenylylselenate + ADP + H+  (cytosol)
   Genes: azz:DEW08_13305 or mgy:MGMSRv2__0471 or bbt:BBta_6984 or rop:ROP_09870 or cad:Curi_c25190

12. B-Galactosidase (rxn29965_c), EC 3.2.1.108, 3.2.1.23
   D-Glucose + Galactose -> LACT + H2O  (cytosol)
   Genes: vhl:BME96_15610

13. Fructokinase (rxn33497_c), EC 2.7.1.1, 2.7.1.4
   ATP + D-Fructose <-> D-fructose-6-phosphate + ADP + H+  (cytosol)
   Genes: kpl:KPaMU14_01305

14. Atp:L-Selenomethione S-Adenosyltransferase (rxn03264_c), EC 2.5.1.6
   H2O + ATP + Selenomethionine <-> Se-Adenosylselenomethionine + Phosphate + PPi + H+  (cytosol)
   Genes: aai:AARI_17070 or gfe:Gferi_23535

15. Monocarboxylic acid amide amidohydrolase (rxn06522_c), EC 3.5.1.4
   Monocarboxylic acid amide + H2O <-> Carboxylic acid + NH3  (cytosol)
   Genes: lagg:B0E33_10030 or cgy:CGLY_01545 or nae:BHE16_07885

16. NADH:(quinone-acceptor) oxidoreductase (rxn06429_c), EC 1.6.5.2
   Vitamin K + NADH + H+ <-> Reduced Vitamin K + NAD  (cytosol)
   Genes: pact:CA264_10595

17. Dolichyl-phosphate-D-mannose:protein O-D-mannosyltransferase (rxn11590_c), EC 2.4.1.109
   Protein serine + Dolichyl phosphate D-mannose <-> Dolichyl phosphate + O-D-Mannosylprotein + H+  (cytosol)
   Genes: nae:BHE16_05075

18. [enzyme]-S-sulfanylcysteine:tRNA-uridine sulfurtransferase(ATP-hydrolysing) (rxn14132_c), EC 2.8.1.4
   tRNA uridine + C15812 + ATP <-> tRNA containing s2U + C15811 + PPi + AMP  (cytosol)
   Genes: ary:ATC04_07130

19. Aconitate Hydratase, Glyoxysome (rxn35518_c), EC 4.2.1.3
   Citrate <-> Isocitrate  (cytosol)
   Genes: gcr:GcLGCM259_1774

20. Histidinol dehydrogenase (rxn28381_c), EC 1.1.1.23
   H2O + 2 NAD + L-Histidinol <-> 2 NADH + 3 H+ + L-Histidine  (cytosol)
   Genes: aru:ASPU41_13235

21. Protein biosynthesis (protein_rxn)
   0.5 L-Alanine + 0.25 L-Arginine + 0.5 L-Asparagine + 0.5 L-Aspartate + 0.05 L-Cysteine + 0.25 L-Glutamine + 0.5 L-Glutamate + 0.5 Glycine + 0.05 L-Histidine + 0.5 L-Isoleucine + 0.5 L-Leucine + 0.5 L-Lysine + 0.25 L-Methionine + 0.5 L-Phenylalanine + 0.25 L-Proline + 0.5 L-Serine + 0.5 L-Threonine + 0.05 L-Tryptophan + 0.25 L-Tyrosine + 0.5 L-Valine + H2O + 20 ATP -> Protein biosynthesis + 20 ADP + 20 Phosphate  (cytosol)

22. Biomass Reaction (biomass_GmPos)
   0.4 Protein biosynthesis + 0.15 RNA transcription + 0.05 DNA replication + 0.05 Lipid + 0.2 Cell Wall polymer + 0.2 Cofactor Pool + 20 H2O + 20 ATP -> Biomass + 20 ADP + 20 Phosphate  (cytosol)

23. O3-Acetyl-L-serine acetate-lyase (adding hydrogen sulfide) (rxn33241_c), EC 2.5.1.47, 2.5.1.49
   H2S2O3 + O-Acetyl-L-serine + trdrd <-> Acetate + H+ + Sulfite + L-Cysteine + trdox  (cytosol)
   Genes: cms:CMS2340 or acry:AC20117_16285 or rter:IDM49_05255 or nae:BHE16_06940

24. Citrate Oxaloacetate-Lyase (Forming Acetate From The Pro-S Carboxymethyl Group Of Citrate) (rxn00265_c), EC 4.1.3.6
   Citrate <-> Acetate + Oxaloacetate  (cytosol)
   Genes: mick:B1A86_00000150 or arl:AFL94_14350

25. O-Succinylhomoserine (Thiol)-Lyase (rxn32907_c), EC 2.5.1.48
   L-Cysteine + O-Succinyl-L-homoserine -> Cystathionine + Succinate + H+  (cytosol)
   Genes: gcr:GcLGCM259_2138

26. protoporphyrinogen oxidase (anaerobic) (rxn09180_c), EC 1.3.3.4
   3 Fumarate + ProtoporphyrinogenIX <-> 3 Succinate + Protoporphyrin  (cytosol)

27. N-Acetylmuramoyl-Ala amidohydrolase (rxn02875_c), EC 3.5.1.28
   N-Acetylmuramoyl-Ala + H2O <-> N-Acetyl-D-muramoate + L-Alanine  (cytosol)
   Genes: dpm:FNV33_04275 or bcy:Bcer98_3768 or pshi:SAMEA2665130_2741 or aun:AWM73_00700 or crd:CRES_1575 or micg:GJV80_20440

28. 2-Propyn-1-al:NAD+ oxidoreductase (rxn32956_c), EC 1.2.1.3
   2-Propyn-1-al + H2O + NAD <-> Propynoate + NADH + 2 H+  (cytosol)
   Genes: cgt:cgR_2330 or bme:BMEII0141 or nae:BHE16_07920

29. 3alpha,7alpha-Dihydroxy-5beta-cholestan-26-al:NAD+ oxidoreductase (rxn33557_c), EC 1.2.1.3
   3alpha,7alpha-Dihydroxy-5beta-cholestan-26-al + H2O + NAD <-> 3alpha,7alpha-Dihydroxy-5beta-cholestanate + NADH + 2 H+  (cytosol)
   Genes: cgt:cgR_2330 or bme:BMEII0141 or nae:BHE16_07920

30. (3R)-3-hydroxyacyl-CoA hydro-lyase (rxn16544_c), EC 4.2.1.119
   (R)-3-Hydroxyacyl-CoA <-> trans-2-Enoyl-CoA + H2O  (cytosol)
   Genes: nmg:Nmag_3411 or pcay:FRD00_09620

31. Protein N6 Octanoyl Lysine Sulfur Sulfurtransferase (rxn31528_c)
   2 S + Protein N6-(octanoyl)lysine + S-Adenosyl-L-methionine <-> 5'-Deoxyadenosine + L-Methionine + H+ + Protein N6-(lipoyl)lysine  (cytosol)
   Genes: aai:AARI_20320 or gar:AOZ07_10540

32. Methanol Hydrogen Peroxide Oxidoreductase (rxn31397_c), EC 1.11.1.21, 1.11.1.6, 1.11.1.7
   Methanol + H2O2 -> 2 H2O + Formaldehyde  (cytosol)
   Genes: kii:KocCE7_02655 or rsa:RSal33209_0845

33. CTP:tRNA cytidylyltransferase (rxn16221_c), EC 2.7.7.72
   tRNA with a 3' cytidine + CTP <-> tRNA with a 3' CC + PPi + H+  (cytosol)
   Genes: chu:CHU_2535

34. ATP:tRNA adenylyltransferase (rxn16223_c), EC 2.7.7.72
   tRNA with a 3' CC + ATP <-> tRNA with a 3' CCA end + PPi + H+  (cytosol)
   Genes: chu:CHU_2535

35. Carnitine O-Acetyltransferase (rxn19260_c), EC 2.3.1.7
   Carnitine + Acetyl-CoA <-> O-Acetylcarnitine + CoA  (cytosol)
   Genes: cii:CIMIT_05830

36. 2-dehydro-L-idonate:NADP+ 5-oxidoreductase (rxn15833_c), EC 1.1.1.274
   2-Dehydro-D-galactonate + NADP <-> 2,5-diketo-D-gluconate + NADPH + H+  (cytosol)
   Genes: aai:AARI_17510

37. (FeFe)-hydrogenase (rxn35454_c), EC 1.12.7.2, 1.12.99.-
   2 Reducedferredoxin + 2 H+ <-> 2 Oxidizedferredoxin + H2  (cytosol)
   Genes: nth:Nther_0884

38. E 4 Hydroxy 3 Methylbut 2 En 1 Yl Diphosphate Oxidized Ferredoxin Oxidoreductase Hydrating (rxn31548_c)
   10 H+ + 5 2-C-methyl-D-erythritol2-4-cyclodiphosphate + 2 Reducedferredoxin <-> 5 H2O + 5 1-Hydroxy-2-methyl-2-butenyl 4-diphosphate + 2 Oxidizedferredoxin  (cytosol)

39. rxn41598_c, EC 1.18.6.2
   12 Reduced-ferredoxins + 40 H2O + 40 ATP + N2 <-> 12 Oxidized-ferredoxins + 40 ADP + 40 Phosphate + 2 NH3 + 26 H+ + 3 H2  (cytosol)

40. RXN-11289 (rxn28184_c)
   Isopentenyldiphosphate + DMAPP + H2 <-> PPi + 4 H+ + neryl diphosphate  (cytosol)

41. RXN-11280 (rxn28180_c)
   neryl diphosphate + 3 H+ <-> neryl cation + PPi  (cytosol)

42. RXN-11281 (rxn28181_c)
   neryl cation <-> alpha-terpinyl cation + H2  (cytosol)

43. RXN-11287 (rxn28183_c)
   alpha-terpinyl cation <-> (-)-beta-Phellandrene + H+  (cytosol)

44. Malate Oxidase (rxn20161_c), EC 1.1.3.3
   O2 + L-Malate -> H2O2 + Oxaloacetate  (cytosol)
   Genes: gar:AOZ07_07155

45. (S)-2-Acetolactate pyruvate-lyase (carboxylating) (rxn34626_c), EC 2.2.1.6
   Pyruvate + 2-Hydroxyethyl-ThPP <-> TPP + (2S)-2-hydroxy-2-methyl-3-oxobutanoate  (cytosol)
   Genes: arl:AFL94_04985 or nae:BHE16_01420 or mlu:Mlut_21480 or arth:C3B78_12255

46. (S)-2-Aceto-2-hydroxybutanoate pyruvate-lyase (carboxylating) (rxn31792_c), EC 2.2.1.6
   2-Oxobutyrate + 2-Hydroxyethyl-ThPP <-> TPP + 2-Aceto-2-hydroxybutanoate  (cytosol)
   Genes: arl:AFL94_04985 or nae:BHE16_01420 or mlu:Mlut_21480 or arth:C3B78_12255

47. 2-Acetolactate pyruvate-lyase (carboxylating) (rxn33391_c), EC 2.2.1.6
   Pyruvate + 2-Hydroxyethyl-ThPP <-> TPP + ALCTT  (cytosol)
   Genes: arl:AFL94_04985 or nae:BHE16_01420 or mlu:Mlut_21480 or arth:C3B78_12255

48. Pled (rxn26310_c), EC 2.7.7.65
   2 GTP <-> cdiGMP + 2 PPi + 2 H+  (cytosol)
   Genes: acp:A2cp1_0458 or mrm:A7982_09144 or acp:A2cp1_3625 or gsk:KN400_3320 or msd:MYSTI_01652 or sulf:CAP31_05005 or metm:MSMTP_1866

49. Nicotinate Nucleotide Pyrophosphate Phosphoribosyltransferase Carboxylating (rxn31437_c)
   H+ + 5 PRPP + 3 Quinolinate -> 13 CO + 6 PPi + 3 Nicotinate ribonucleotide  (cytosol)
   Genes: cart:PA27867_0906

50. biotin carboxylase (rxn34708_c), EC 6.3.4.14
   Holo-[carboxylase] + ATP + H2CO3 <-> Carboxybiotin-carboxyl-carrier protein + ADP + Phosphate + H+  (cytosol)
   Genes: gcr:GcLGCM259_0659

51. ATP:N-acetyl-D-glucosamine 1-phosphotransferase (rxn15882_c), EC 2.7.1.162
   N-Acetyl-beta-D-glucosamine + ATP <-> 2-acetamido-2-deoxy-1-O-phosphonato-alpha-D-glucopyranose + ADP + H+  (cytosol)
   Genes: mro:MROS_1678

52. tRNA-guanine:queuine tRNA-ribosyltransferase (rxn06485_c), EC 2.4.2.29
   Base Q + tRNA guanine <-> tRNA queuine + Guanine  (cytosol)
   Genes: glu:F0M17_01775

53. 4-(phosphonooxy)threonine:NAD oxidoreductase (rxn11663_c), EC 1.1.1.262
   NAD + 4-(Phosphonooxy)-threonine -> NADH + CO2 + 3-Amino-2-oxopropyl phosphate  (cytosol)
   Genes: rhj:HZY79_12550

54. Plastoquinol:oxidized-plastocyanin oxidoreductase (rxn12059_c), EC 1.10.9.1
   Plastoquinol-9 + 2 Oxidized plastocyanin <-> Plastoquinone A + 2 Reduced plastocyanin + 2 H+  (cytosol)
   Genes: are:AL755_08920 or bfa:Bfae_09350

55. Plastoquinol:oxidized-plastocyanin oxidoreductase (rxn11995_c), EC 1.10.9.1
   Plastoquinol-1 + 2 Oxidized plastocyanin <-> Plastoquinone-1 + 2 H+ + 2 Reduced plastocyanin  (cytosol)
   Genes: are:AL755_08920 or bfa:Bfae_09350

56. R05659 (rxn15544_c)
   2-Inosose -> D-2,3-Diketo 4-deoxy-epi-inositol + H2O  (cytosol)
   Genes: bco:Bcell_0372

57. Udp Glucose Nad 6 Oxidoreductase (rxn31394_c)
   H2O + NAD + UDP-glucose -> UDPglucuronate + NADH + 4 H+  (cytosol)
   Genes: cig:E7741_09525

58. L-Serine hydro-lyase (adding homocysteine) (rxn03380_c), EC 4.2.1.22
   L-Serine + Selenohomocysteine <-> H2O + Selenocystathionine  (cytosol)
   Genes: gar:AOZ07_12395

59. diacylglycerol kinase (n-C16:0) (rxn34879_c), EC 2.7.1.107
   1,2-Diacyl-sn-glycerol dihexadecanoyl + ATP <-> 1,2-dihexadecanoyl-sn-glycerol 3-phosphate + ADP  (cytosol)

60. Phospholipase A1 (phosphatidate, n-C16:0) (periplasm) (rxn09126_c), EC 3.1.1.32
   H2O + 1,2-dihexadecanoyl-sn-glycerol 3-phosphate <-> H+ + Palmitate + 2-hexadecanoyl-sn-glycerol 3-phosphate  (cytosol)

61. Lysophospholipase L2 (2-acylglycerophosphotidate, n-C16:0) (rxn08820_c), EC 3.1.1.5
   2-hexadecanoyl-sn-glycerol 3-phosphate + H2O <-> 2 H+ + Glycerol-3-phosphate + Palmitate  (cytosol)

62. Lysophospholipase L2 (2-acylglycerophosphotidate, n-C18:0) (rxn08822_c), EC 3.1.1.5
   2-octadecanoyl-sn-glycerol 3-phosphate + H2O <-> ocdca + 2 H+ + Glycerol-3-phosphate  (cytosol)

63. glycerol-3-phosphate acyltransferase (C14:0) (rxn08547_c), EC 2.3.1.15
   Glycerol-3-phosphate + Myristoyl-ACP <-> ACP + 1-tetradecanoyl-sn-glycerol 3-phosphate  (cytosol)

64. 1-tetradecanoyl-sn-glycerol 3-phosphate O-acyltransferase (n-C14:0) (rxn08084_c), EC 2.3.1.51
   1-tetradecanoyl-sn-glycerol 3-phosphate + H+ + Myristoyl-ACP <-> 1,2-ditetradecanoyl-sn-glycerol 3-phosphate + ACP  (cytosol)

65. CDP-Diacylglycerol pyrophostatase (n-C14:0) (rxn08200_c), EC 3.6.1.26
   CDP-1,2-ditetradecanoylglycerol + H2O <-> CMP + H+ + 1,2-ditetradecanoyl-sn-glycerol 3-phosphate  (cytosol)

66. diacylglycerol kinase (n-C14:0) (rxn08295_c), EC 2.7.1.107
   ATP + 1,2-Diacyl-sn-glycerol ditetradecanoyl <-> ADP + 1,2-ditetradecanoyl-sn-glycerol 3-phosphate  (cytosol)

67. Phosphatidylglycerol synthase (n-C14:0) (rxn09109_c), EC 2.7.8.5
   Glycerol-3-phosphate + CDP-1,2-ditetradecanoylglycerol <-> Phosphatidylglycerophosphate ditetradecanoyl + CMP  (cytosol)

68. Lipid composition (lipid_rxn)
   0.005 Phosphatidylglycerophosphate dihexadecanoyl + 0.005 Phosphatidylglycerophosphate ditetradecanoyl + 0.005 Phosphatidylglycerol dioctadecanoyl + 0.005 Diglucosyl-1,2 dipalmitoylglycerol + 0.005 Diglucosyl-1,2 dimyristoylglycerol + 0.005 Monoglucosyl-1,2 dipalmitoylglycerol + 0.005 Monoglucosyl-1,2 dimyristoylglycerol -> Lipid  (cytosol)

69. Phosphatidylglycerol synthase (n-C16:0) (rxn09111_c), EC 2.7.8.5
   CDP-1,2-dihexadecanoylglycerol + Glycerol-3-phosphate <-> CMP + Phosphatidylglycerophosphate dihexadecanoyl  (cytosol)

70. Phospholipase A1 (phosphatidate, n-C18:0) (periplasm) (rxn09128_c), EC 3.1.1.32
   1,2-dioctadecanoyl-sn-glycerol 3-phosphate + H2O <-> H+ + ocdca + 2-octadecanoyl-sn-glycerol 3-phosphate  (cytosol)

71. CDP-Diacylglycerol pyrophostatase (n-C16:0) (rxn08202_c), EC 3.6.1.26
   CDP-1,2-dihexadecanoylglycerol + H2O <-> CMP + H+ + 1,2-dihexadecanoyl-sn-glycerol 3-phosphate  (cytosol)

72. RNA transcription (rna_rxn)
   0.5 CTP + 0.5 UTP + 2 ATP + 0.5 GTP + H2O -> RNA transcription + 2 ADP + 2 Phosphate + PPi  (cytosol)

73. rxn11036 (rxn11036_c)
   H2O + ATP + CO2 + Dimethylacryloyl-CoA -> 3-Methylglutaconyl-CoA + ADP + Phosphate + 2 H+  (cytosol)

74. Teichoic acid biosynthesis (teichoicacid_rxn)
   N-Acetyl-beta-D-mannosaminyl-1,4-N-acetyl-D- glucosaminyldiphosphoundecaprenol + CDPglycerol -> Teichoic acid + CMP  (cytosol)

75. Gram positive cell wall biosynthesis (GmPos_cellwall)
   1.5 generic peptidoglycan (mass) + 0.05 Teichoic acid -> Cell Wall polymer  (cytosol)

76. alcohol dehydrogenase [NAD(P)+] (rxn35957_c), EC 1.1.1.71
   Fenchyl alcohol + NADP + H+ <-> NADPH + (R)-(+)-Citronellal  (cytosol)

77. Aldehyde Dehydrogenase [Nad(P)+] (rxn36480_c), EC 1.2.1.5
   H2O + NAD + (R)-(+)-Citronellal <-> Decanoate + NADH  (cytosol)

78. nitrite oxidase (rxn14184_c)
   O2 + 2 Nitrite -> 2 H+ + 2 Nitrate  (cytosol)

79. L-Aspartate:ammonia ligase (ADP-forming) (rxn00339_c), EC 6.3.1.4
   ATP + NH3 + L-Aspartate -> L-Asparagine + ADP + Phosphate + H+  (cytosol)

80. Deoxycytidine kinase (rxn38868_c), EC 2.7.1.74
   ATP + Deoxycytidine -> H+ + dCMP + dGDP  (cytosol)

81. DNA replication (dna_rxn)
   dATP + 0.5 dCTP + TTP + 0.5 dGTP + 4 ATP + H2O -> DNA replication + 4 ADP + 4 Phosphate + PPi  (cytosol)

82. palmitoyl-UDP-glucosyltransferase (monoglucosyl) (rxn10280_c)
   UDP-glucose + 1,2-Diacyl-sn-glycerol dihexadecanoyl <-> Monoglucosyl-1,2 dipalmitoylglycerol + UDP  (cytosol)

83. palmitoyl-UDP-glucosyltransferase (diglucosyl) (rxn10271_c)
   UDP-glucose + Monoglucosyl-1,2 dipalmitoylglycerol <-> Diglucosyl-1,2 dipalmitoylglycerol + UDP  (cytosol)

84. Peptidoglycan synthesis (peptidoglycan_rxn)
   Undecaprenyl-diphospho-N-acetylmuramoyl-(N-acetylglucosamine)-L-alanyl-gamma-D-glutamyl-L-lysyl-D-alanyl-D-alanine + Undecaprenyl-diphospho-N-acetylmuramoyl--N-acetylglucosamine-L-ala-D-glu-meso-2-6-diaminopimeloyl-D-ala-D-ala + 4 ATP + H2O -> generic peptidoglycan (mass) + Bactoprenyl diphosphate + 0.5 D-Alanine + 4 ADP + 4 Phosphate  (cytosol)

85. myristoyl-UDP-glucosyltransferase (monoglucosyl) (rxn10281_c)
   1,2-Diacyl-sn-glycerol ditetradecanoyl + UDP-glucose <-> UDP + Monoglucosyl-1,2 dimyristoylglycerol  (cytosol)

86. myristoyl-UDP-glucosyltransferase (diglucosyl) (rxn10272_c)
   Monoglucosyl-1,2 dimyristoylglycerol + UDP-glucose <-> Diglucosyl-1,2 dimyristoylglycerol + UDP  (cytosol)

87. Cofactor Pool (cofactor_rxn)
   0.005 Mn2+ + 0.005 Na+ + 0.005 K+ + 0.005 BIOT + 0.005 PAN + 0.005 Pyridoxol + 0.005 Folate + 0.005 Nicotinamide + 0.005 ABEE + 0.005 Riboflavin + 0.005 Thiamin + 0.005 Co2+ + 0.005 Mg + 0.005 Ca2+ + 0.005 Fe2+ + 0.005 Cl- + 0.005 Acetyl-CoA + 0.0005 CoA + 0.0005 FAD + 0.005 NAD + 0.005 NADH + 0.005 NADP + 0.005 NADPH + 0.005 ATP + 0.005 ADP + 0.5 Phosphate + 0.005 PPi + 0.005 GTP + 0.005 GDP -> Cofactor Pool  (cytosol)

88. Sodium Pump (rxn18910_c), EC 3.6.3.9, 7.2.2.l
   H2O [extracellular] + ATP [cytosol] + 2 K+ [extracellular] + 3 Na+ [extracellular] <-> ADP [cytosol] + Phosphate [cytosol] + H+ [cytosol] + 2 K+ [cytosol] + 3 Na+ [cytosol]

89. Fatty acid oxidation (octadecanoate) (rxn10106_c)
   8 NADH + PPi + AMP + 9 Acetyl-CoA + 9 H+ + 8 FADH2 -> 8 H2O + ATP + 8 NAD + 9 CoA + 8 FAD + ocdca  (cytosol)

90. Fatty acid oxidation (n-C16:0) (rxn10104_c)
   7 NADH + PPi + AMP + 8 Acetyl-CoA + 8 H+ + 7 FADH2 -> 7 H2O + ATP + 7 NAD + 8 CoA + 7 FAD + Palmitate  (cytosol)

91. cardiolipin synthase (periplasmic, n-C18:0) (rxn08231_c)
   2 Phosphatidylglycerol dioctadecanoyl <-> cardiolipin tetraoctadecanoyl + Glycerol  (cytosol)

92. cardiolipin hydrolase (periplasm, n-C18:0) (rxn08224_c)
   cardiolipin tetraoctadecanoyl + H2O <-> 1,2-dioctadecanoyl-sn-glycerol 3-phosphate + Phosphatidylglycerol dioctadecanoyl  (cytosol)

Genes: kst:KSMBR1_2007, dal:Dalk_2742, gar:AOZ07_11060, gcr:GcLGCM259_2195, arh:AHiyo8_65360, nae:BHE16_02655, hhy:Halhy_4875, cqf:GBG65_17490, nae:BHE16_02690, nae:BHE16_02660, mpur:MARPU_13980, mac:MA_1652, dru:Desru_3401, gcr:GcLGCM259_1815, cgy:CGLY_12535, sta:STHERM_c19760, azz:DEW08_13305, mgy:MGMSRv2__0471, bbt:BBta_6984, rop:ROP_09870, cad:Curi_c25190, glu:F0M17_11950, nae:BHE16_01870, kfv:AS188_05140, arq:BWQ92_11030, aai:AARI_28710, vhl:BME96_15610, kpl:KPaMU14_01305, aai:AARI_17070, gfe:Gferi_23535, lagg:B0E33_10030, cgy:CGLY_01545, nae:BHE16_07885, pact:CA264_10595, nae:BHE16_05075, ary:ATC04_07130, gcr:GcLGCM259_1774, aru:ASPU41_13235, cms:CMS2340, acry:AC20117_16285, rter:IDM49_05255, nae:BHE16_06940, dpm:FNV33_04275, bcy:Bcer98_3768, pshi:SAMEA2665130_2741, aun:AWM73_00700, crd:CRES_1575, micg:GJV80_20440, cgt:cgR_2330, bme:BMEII0141, nae:BHE16_07920, mick:B1A86_00000150, arl:AFL94_14350, nmg:Nmag_3411, pcay:FRD00_09620, aai:AARI_20320, gar:AOZ07_10540, kii:KocCE7_02655, rsa:RSal33209_0845, chu:CHU_2535, cii:CIMIT_05830, aai:AARI_17510, nth:Nther_0884, gar:AOZ07_07155, gcr:GcLGCM259_2138, arl:AFL94_04985, nae:BHE16_01420, mlu:Mlut_21480, arth:C3B78_12255, acp:A2cp1_0458, mrm:A7982_09144, acp:A2cp1_3625, gsk:KN400_3320, msd:MYSTI_01652, sulf:CAP31_05005, metm:MSMTP_1866, cart:PA27867_0906, gcr:GcLGCM259_0659, mro:MROS_1678, glu:F0M17_01775, rhj:HZY79_12550, are:AL755_08920, bfa:Bfae_09350, bco:Bcell_0372, cig:E7741_09525, gar:AOZ07_12395